Vitamin B6 metabolism - Paenibacillus sp. M2
KEGG pathway pamz00750
Organism: Paenibacillus sp. M2 (Prokaryotes > Bacteria > Bacilli > Paenibacillus)
Projected from a reference pathway through KEGG orthologs, so not all of it need apply to this organism.
Only part of this genome's gene assignments is listed here.
Class: Metabolism > Metabolism of cofactors and vitamins

Reactions
  D-Ribose 5-phosphate + D-Glyceraldehyde 3-phosphate + L-Glutamine => Pyridoxal phosphate. D-Ribose 5-phosphate + D-Glyceraldehyde 3-phosphate + L-Glutamine <=> Pyridoxal phosphate + L-Glutamate + 3 H2O + Orthophosphate (R10089, EC 4.3.3.6). Catalysed by pyridoxal 5'-phosphate synthase pdxS subunit: pdxS (ACETMN_15915).
